Pseudomonas_E_iridis_S13_bc10_testmultiplegenomes (TheMEMOLab/SalmonMicrobialGenomeAtlas_SMGA): Glycine, serine and threonine metabolism
Organism: an organism or community that the file does not name
31 reactions and 61 genes.
The model file names no subsystems; reactions are grouped by the subsystem or pathway that their identifiers have in BiGG, VMH, KEGG or MetaCyc, so a group may be only a fragment of its pathway.

1. D serine ammonia lyase, EC 4.3.1.18
   D-Serine => Ammonium + Pyruvate  (cytosol)
   Genes: Pseudomonas_E_iridis_S13_bc10__testmultiplegenomes.RAST.CDS.1271

2. ATP L aspartate 4 phosphotransferase, EC 2.7.2.4
   ATP + L-Aspartate <=> ADP + 4-Phospho-L-aspartate  (cytosol)
   Genes: Pseudomonas_E_iridis_S13_bc10__testmultiplegenomes.RAST.CDS.211

3. L Aspartate 4 semialdehyde NADP plus oxidoreductase phosphorylating, EC 1.2.1.11
   H+ + NADPH + 4-Phospho-L-aspartate => Phosphate + NADP+ + L-Aspartate 4-semialdehyde  (cytosol)
   Genes: Pseudomonas_E_iridis_S13_bc10__testmultiplegenomes.RAST.CDS.2525 or Pseudomonas_E_iridis_S13_bc10__testmultiplegenomes.RAST.CDS.3172

4. L Homoserine NAD plus oxidoreductase, EC 1.1.1.3
   NAD+ + L-Homoserine <=> H+ + NADH + L-Aspartate 4-semialdehyde  (cytosol)
   Genes: Pseudomonas_E_iridis_S13_bc10__testmultiplegenomes.RAST.CDS.3413

5. L homoserine NADP plus oxidoreductase, EC 1.1.1.3
   NADP+ + L-Homoserine <=> H+ + NADPH + L-Aspartate 4-semialdehyde  (cytosol)
   Genes: Pseudomonas_E_iridis_S13_bc10__testmultiplegenomes.RAST.CDS.3413

6. O phospho L serine phosphohydrolase, EC 3.1.3.3
   H2O + O-Phospho-L-serine => Phosphate + L-Serine  (cytosol)
   Genes: Pseudomonas_E_iridis_S13_bc10__testmultiplegenomes.RAST.CDS.1230 or (Pseudomonas_E_iridis_S13_bc10__testmultiplegenomes.RAST.CDS.2763 or Pseudomonas_E_iridis_S13_bc10__testmultiplegenomes.RAST.CDS.2675 or Pseudomonas_E_iridis_S13_bc10__testmultiplegenomes.RAST.CDS.3956 or Pseudomonas_E_iridis_S13_bc10__testmultiplegenomes.RAST.CDS.4877 or Pseudomonas_E_iridis_S13_bc10__testmultiplegenomes.RAST.CDS.4855)

7. L serine ammonia lyase, EC 4.2.1.13, 4.3.1.17, 4.3.1.19
   L-Serine => Ammonium + Pyruvate  (cytosol)
   Genes: ((Pseudomonas_E_iridis_S13_bc10__testmultiplegenomes.RAST.CDS.3532 or Pseudomonas_E_iridis_S13_bc10__testmultiplegenomes.RAST.CDS.95 or Pseudomonas_E_iridis_S13_bc10__testmultiplegenomes.RAST.CDS.5001 or Pseudomonas_E_iridis_S13_bc10__testmultiplegenomes.RAST.CDS.94) and (Pseudomonas_E_iridis_S13_bc10__testmultiplegenomes.RAST.CDS.5001 or Pseudomonas_E_iridis_S13_bc10__testmultiplegenomes.RAST.CDS.94 or Pseudomonas_E_iridis_S13_bc10__testmultiplegenomes.RAST.CDS.3532 or Pseudomonas_E_iridis_S13_bc10__testmultiplegenomes.RAST.CDS.95)) or (Pseudomonas_E_iridis_S13_bc10__testmultiplegenomes.RAST.CDS.1470 or Pseudomonas_E_iridis_S13_bc10__testmultiplegenomes.RAST.CDS.4853)

8. 5 10 Methylenetetrahydrofolate glycine hydroxymethyltransferase, EC 2.1.2.1
   H2O + Glycine + 5,10-Methylenetetrahydrofolate <=> L-Serine + 5,6,7,8-Tetrahydrofolate  (cytosol)
   Genes: Pseudomonas_E_iridis_S13_bc10__testmultiplegenomes.RAST.CDS.5027 or Pseudomonas_E_iridis_S13_bc10__testmultiplegenomes.RAST.CDS.4544 or Pseudomonas_E_iridis_S13_bc10__testmultiplegenomes.RAST.CDS.5395 or Pseudomonas_E_iridis_S13_bc10__testmultiplegenomes.RAST.CDS.5394

9. L serine hydro lyase adding 1 C indol 3 ylglycerol 3 phosphate L tryptophan and glyceraldehyde 3 phosphate forming, EC 4.2.1.20
   L-Serine + C'-(3-Indolyl)-glycerol 3-phosphate => H2O + L-Tryptophan + Glyceraldehyde 3-phosphate  (cytosol)
   Genes: Pseudomonas_E_iridis_S13_bc10__testmultiplegenomes.RAST.CDS.4336 and Pseudomonas_E_iridis_S13_bc10__testmultiplegenomes.RAST.CDS.4335

10. L serine hydro lyase adding homocysteine L cystathionine forming, EC 4.2.1.22
   L-Homocysteine + L-Serine <=> H2O + L-Cystathionine  (cytosol)
   Genes: Pseudomonas_E_iridis_S13_bc10__testmultiplegenomes.RAST.CDS.1124 or Pseudomonas_E_iridis_S13_bc10__testmultiplegenomes.RAST.CDS.5351

11. L cystathionine cysteine lyase deaminating 2 oxobutanoate forming, EC 4.4.1.1
   H2O + L-Cystathionine => Ammonium + L-Cysteine + 2-Oxobutanoate  (cytosol)
   Genes: Pseudomonas_E_iridis_S13_bc10__testmultiplegenomes.RAST.CDS.1123 or Pseudomonas_E_iridis_S13_bc10__testmultiplegenomes.RAST.CDS.1122

12. S aminomethyldihydrolipoylprotein 6S tetrahydrofolate aminomethyltransferase ammonia forming, EC 2.1.2.10
   5,6,7,8-Tetrahydrofolate + S Aminomethyldihydrolipoylprotein => Ammonium + 5,10-Methylenetetrahydrofolate + Dihydrolipolprotein  (cytosol)
   Genes: (Pseudomonas_E_iridis_S13_bc10__testmultiplegenomes.RAST.CDS.93 or Pseudomonas_E_iridis_S13_bc10__testmultiplegenomes.RAST.CDS.4808) and (Pseudomonas_E_iridis_S13_bc10__testmultiplegenomes.RAST.CDS.97 or Pseudomonas_E_iridis_S13_bc10__testmultiplegenomes.RAST.CDS.4809)

13. dihydrolipoylprotein NAD plus oxidoreductase, EC 1.8.1.4
   NAD+ + Dihydrolipolprotein <=> H+ + NADH + Lipoylprotein  (cytosol)
   Genes: Pseudomonas_E_iridis_S13_bc10__testmultiplegenomes.RAST.CDS.4567

14. glycine lipoylprotein oxidoreductase decarboxylating and acceptor aminomethylating, EC 1.4.4.2
   H+ + Glycine + Lipoylprotein => CO2 + S Aminomethyldihydrolipoylprotein  (cytosol)
   Genes: Pseudomonas_E_iridis_S13_bc10__testmultiplegenomes.RAST.CDS.1617 or (Pseudomonas_E_iridis_S13_bc10__testmultiplegenomes.RAST.CDS.96 or Pseudomonas_E_iridis_S13_bc10__testmultiplegenomes.RAST.CDS.4810) or Pseudomonas_E_iridis_S13_bc10__testmultiplegenomes.RAST.CDS.1618

15. sarcosine oxygen oxidoreductase demethylating, EC 1.5.3.1
   H2O + O2 + Sarcosine => Hydrogen peroxide + Glycine + Formaldehyde  (cytosol)
   Genes: Pseudomonas_E_iridis_S13_bc10__testmultiplegenomes.RAST.CDS.5029 or (Pseudomonas_E_iridis_S13_bc10__testmultiplegenomes.RAST.CDS.5028 and Pseudomonas_E_iridis_S13_bc10__testmultiplegenomes.RAST.CDS.5030) or Pseudomonas_E_iridis_S13_bc10__testmultiplegenomes.RAST.CDS.5031

16. glycine oxygen oxidoreductase deaminating, EC 1.4.3.19, 1.4.3.2, 1.4.3.3
   H2O + O2 + Glycine => Ammonium + Hydrogen peroxide + Glyoxylate  (cytosol)
   Genes: Pseudomonas_E_iridis_S13_bc10__testmultiplegenomes.RAST.CDS.5436

17. L threonine acetaldehyde lyase glycine forming, EC 4.1.2.5
   L-Threonine <=> Acetaldehyde + Glycine  (cytosol)
   Genes: Pseudomonas_E_iridis_S13_bc10__testmultiplegenomes.RAST.CDS.209 or Pseudomonas_E_iridis_S13_bc10__testmultiplegenomes.RAST.CDS.5025

18. L Allothreonine acetaldehyde lyase, EC 4.1.2.48, 4.1.2.49, 4.1.2.5
   L-Allo-threonine <=> Acetaldehyde + Glycine  (cytosol)
   Genes: Pseudomonas_E_iridis_S13_bc10__testmultiplegenomes.RAST.CDS.5025 or Pseudomonas_E_iridis_S13_bc10__testmultiplegenomes.RAST.CDS.209

19. succinyl CoA glycine C succinyltransferase decarboxylating, EC 2.3.1.37
   H+ + Glycine + Succinyl-CoA => CO2 + 5-Amino-4-oxopentanoate + CoA  (cytosol)
   Genes: unknown gene

20. D Glycerate NAD plus 2 oxidoreductase, EC 1.1.1.26, 1.1.1.29, 1.1.1.81
   NAD+ + glyc_R <=> H+ + NADH + Hydroxypyruvate  (cytosol)
   Genes: Pseudomonas_E_iridis_S13_bc10__testmultiplegenomes.RAST.CDS.3515 or Pseudomonas_E_iridis_S13_bc10__testmultiplegenomes.RAST.CDS.5567

21. D Glycerate NADP plus 2 oxidoreductase, EC 1.1.1.79, 1.1.1.81
   NADP+ + glyc_R <=> H+ + NADPH + Hydroxypyruvate  (cytosol)
   Genes: Pseudomonas_E_iridis_S13_bc10__testmultiplegenomes.RAST.CDS.3515

22. ATP R glycerate 3 phosphotransferase, EC 2.7.1.31
   ATP + glyc_R => H+ + ADP + 3-Phospho-D-glycerate  (cytosol)
   Genes: Pseudomonas_E_iridis_S13_bc10__testmultiplegenomes.RAST.CDS.1444

23. 3 Phospho D glycerate NAD plus 2 oxidoreductase, EC 1.1.1.95
   NAD+ + 3-Phospho-D-glycerate <=> H+ + NADH + 3-Phosphohydroxypyruvate  (cytosol)
   Genes: Pseudomonas_E_iridis_S13_bc10__testmultiplegenomes.RAST.CDS.999 or Pseudomonas_E_iridis_S13_bc10__testmultiplegenomes.RAST.CDS.3061 or Pseudomonas_E_iridis_S13_bc10__testmultiplegenomes.RAST.CDS.1792 or Pseudomonas_E_iridis_S13_bc10__testmultiplegenomes.RAST.CDS.4847 or Pseudomonas_E_iridis_S13_bc10__testmultiplegenomes.RAST.CDS.4846

24. 3 Phosphoserine 2 oxoglutarate aminotransferase, EC 2.6.1.52
   2-Oxoglutarate + O-Phospho-L-serine <=> L-Glutamate + 3-Phosphohydroxypyruvate  (cytosol)
   Genes: Pseudomonas_E_iridis_S13_bc10__testmultiplegenomes.RAST.CDS.417

25. ATP L homoserine O phosphotransferase, EC 2.7.1.39
   ATP + L-Homoserine => H+ + ADP + O-Phospho-L-homoserine  (cytosol)
   Genes: Pseudomonas_E_iridis_S13_bc10__testmultiplegenomes.RAST.CDS.2675 or Pseudomonas_E_iridis_S13_bc10__testmultiplegenomes.RAST.CDS.4383

26. O phospho L homoserine phosphate lyase adding waterL threonine forming, EC 4.2.3.1, 4.2.99.2
   H2O + O-Phospho-L-homoserine => Phosphate + L-Threonine  (cytosol)
   Genes: Pseudomonas_E_iridis_S13_bc10__testmultiplegenomes.RAST.CDS.3412

27. L threonine ammonia lyase 2 oxobutanoate forming, EC 4.3.1.19
   L-Threonine => Ammonium + 2-Oxobutanoate  (cytosol)
   Genes: Pseudomonas_E_iridis_S13_bc10__testmultiplegenomes.RAST.CDS.4853 or Pseudomonas_E_iridis_S13_bc10__testmultiplegenomes.RAST.CDS.1470

28. aminoacetone oxygen oxidoreductasedeaminating, EC 1.4.3.21, 1.4.3.4
   H2O + O2 + Aminoacetone => Ammonium + Hydrogen peroxide + Methylglyoxal  (cytosol)
   Genes: Pseudomonas_E_iridis_S13_bc10__testmultiplegenomes.RAST.CDS.4949 or Pseudomonas_E_iridis_S13_bc10__testmultiplegenomes.RAST.CDS.5539

29. R08557, EC 1.1.1.1
   NAD+ + Choline <=> H+ + NADH + Betaine aldehyde  (cytosol)
   Genes: Pseudomonas_E_iridis_S13_bc10__testmultiplegenomes.RAST.CDS.4993 or (Pseudomonas_E_iridis_S13_bc10__testmultiplegenomes.RAST.CDS.369 or Pseudomonas_E_iridis_S13_bc10__testmultiplegenomes.RAST.CDS.5136 or Pseudomonas_E_iridis_S13_bc10__testmultiplegenomes.RAST.CDS.3130)

30. p cumic alcohol NAD plus oxidoreductase, EC 1.2.1.8
   H2O + NAD+ + Betaine aldehyde => 2 H+ + NADH + Glycine betaine  (cytosol)
   Genes: Pseudomonas_E_iridis_S13_bc10__testmultiplegenomes.RAST.CDS.4994

31. p Cumic alcohol NADP plus oxidoreductase, EC 1.2.1.8
   H2O + NADP+ + Betaine aldehyde => 2 H+ + NADPH + Glycine betaine  (cytosol)
   Genes: Pseudomonas_E_iridis_S13_bc10__testmultiplegenomes.RAST.CDS.4994